Pathway: Valine, leucine and isoleucine biosynthesis - Brucella abortus BER
KEGG pathway babs00290
Organism: Brucella abortus BER (Prokaryotes > Bacteria > Alphaproteobacteria > Brucella)
Genes are placed on KEGG's reference pathway by orthology. The organism may not use every step.
Class: Metabolism > Amino acid metabolism

[Valine/isoleucine biosynthesis, pyruvate => valine / 2-oxobutanoate => isoleucine (module M00019, complete in this genome)]
(1) Pyruvate => (S)-2-Acetolactate. (S)-2-Acetolactate + CO2 <=> 2 Pyruvate (R00226, EC 2.2.1.6). Catalysed by acetolactate synthase I/II/III large subunit: ilvB (DK51_100), DK51_2871; acetolactate synthase I/III small subunit: ilvN (DK51_101).
(2) (S)-2-Acetolactate <=> 3-Hydroxy-3-methyl-2-oxobutanoic acid (R05071, EC 1.1.1.86). Catalysed by ketol-acid reductoisomerase: ilvC (DK51_107).
(3) 3-Hydroxy-3-methyl-2-oxobutanoic acid <=> (R)-2,3-Dihydroxy-3-methylbutanoate. (R)-2,3-Dihydroxy-3-methylbutanoate + NADP+ <=> 3-Hydroxy-3-methyl-2-oxobutanoic acid + NADPH + H+ (R04440, EC 1.1.1.86). Catalysed by ketol-acid reductoisomerase: ilvC.
- Alternative to steps 2-3: (S)-2-Acetolactate => (R)-2,3-Dihydroxy-3-methylbutanoate. (R)-2,3-Dihydroxy-3-methylbutanoate + NADP+ <=> (S)-2-Acetolactate + NADPH + H+ (R04439, EC 1.1.1.86). Catalysed by ketol-acid reductoisomerase: ilvC.
(4) (R)-2,3-Dihydroxy-3-methylbutanoate => 3-Methyl-2-oxobutanoic acid. (R)-2,3-Dihydroxy-3-methylbutanoate <=> 3-Methyl-2-oxobutanoic acid + H2O (R04441, EC 4.2.1.9). Catalysed by dihydroxy-acid dehydratase: ilvD (DK51_1351).
(5) 3-Methyl-2-oxobutanoic acid => L-Valine. L-Valine + 2-Oxoglutarate <=> 3-Methyl-2-oxobutanoic acid + L-Glutamate (R01214, EC 2.6.1.42). Catalysed by branched-chain amino acid aminotransferase: DK51_3133.
(6) New starting compound: 2-Oxobutanoate => (S)-2-Aceto-2-hydroxybutanoate. Pyruvate + 2-Oxobutanoate <=> (S)-2-Aceto-2-hydroxybutanoate + CO2 (R08648, EC 2.2.1.6). Catalysed by acetolactate synthase I/II/III large subunit: ilvB, DK51_2871; acetolactate synthase I/III small subunit: ilvN.
(7) (S)-2-Aceto-2-hydroxybutanoate <=> (R)-3-Hydroxy-3-methyl-2-oxopentanoate (R05069, EC 1.1.1.86). Catalysed by ketol-acid reductoisomerase: ilvC.
(8) (R)-3-Hydroxy-3-methyl-2-oxopentanoate <=> (R)-2,3-Dihydroxy-3-methylpentanoate. (R)-2,3-Dihydroxy-3-methylpentanoate + NADP+ <=> (R)-3-Hydroxy-3-methyl-2-oxopentanoate + NADPH + H+ (R05068, EC 1.1.1.86). Catalysed by ketol-acid reductoisomerase: ilvC.
(9) (R)-2,3-Dihydroxy-3-methylpentanoate => (S)-3-Methyl-2-oxopentanoic acid. (R)-2,3-Dihydroxy-3-methylpentanoate <=> (S)-3-Methyl-2-oxopentanoic acid + H2O (R05070, EC 4.2.1.9). Catalysed by dihydroxy-acid dehydratase: ilvD.
(10) (S)-3-Methyl-2-oxopentanoic acid => L-Isoleucine. L-Isoleucine + 2-Oxoglutarate <=> (S)-3-Methyl-2-oxopentanoic acid + L-Glutamate (R02199, EC 2.6.1.42). Catalysed by branched-chain amino acid aminotransferase: DK51_3133.

[Leucine biosynthesis, 2-oxoisovalerate => 2-oxoisocaproate (module M00432, complete in this genome)]
(1) 3-Methyl-2-oxobutanoic acid + Acetyl-CoA => alpha-Isopropylmalate. alpha-Isopropylmalate + CoA <=> Acetyl-CoA + 3-Methyl-2-oxobutanoic acid + H2O (R01213, EC 2.3.3.13). Catalysed by 2-isopropylmalate synthase: leuA (DK51_2018), DK51_771.
(2) alpha-Isopropylmalate <=> (2R,3S)-3-Isopropylmalate. alpha-Isopropylmalate <=> 2-Isopropylmaleate + H2O (R03968, EC 4.2.1.33). Catalysed by 3-isopropylmalate/(R)-2-methylmalate dehydratase large subunit: leuC (DK51_1709); 3-isopropylmalate/(R)-2-methylmalate dehydratase small subunit: leuD (DK51_2934). Then: (2R,3S)-3-Isopropylmalate <=> 2-Isopropylmaleate + H2O (R04001, EC 4.2.1.33). Catalysed by 3-isopropylmalate/(R)-2-methylmalate dehydratase large subunit: leuC; 3-isopropylmalate/(R)-2-methylmalate dehydratase small subunit: leuD.
(3) (2R,3S)-3-Isopropylmalate => 4-Methyl-2-oxopentanoate. (2R,3S)-3-Isopropylmalate + NAD+ <=> (2S)-2-Isopropyl-3-oxosuccinate + NADH + H+ (R04426, EC 1.1.1.85). Catalysed by 3-isopropylmalate dehydrogenase: leuB (DK51_2927). Then: 4-Methyl-2-oxopentanoate + CO2 <=> (2S)-2-Isopropyl-3-oxosuccinate (R01652). Non-enzymatic.

[Isoleucine biosynthesis, pyruvate => 2-oxobutanoate (module M00535, partly present)]
(1) Pyruvate => (R)-2-Methylmalate. Reaction R07399. No gene is listed for this step.
(2) (R)-2-Methylmalate => 2-Methylmaleate. (R)-2-Methylmalate <=> 2-Methylmaleate + H2O (R03896, EC 4.2.1.35). Catalysed by 3-isopropylmalate/(R)-2-methylmalate dehydratase large subunit: leuC; 3-isopropylmalate/(R)-2-methylmalate dehydratase small subunit: leuD.
(3) 2-Methylmaleate => D-erythro-3-Methylmalate. 2-Methylmaleate + H2O <=> D-erythro-3-Methylmalate (R03898, EC 4.2.1.35). Catalysed by 3-isopropylmalate/(R)-2-methylmalate dehydratase large subunit: leuC; 3-isopropylmalate/(R)-2-methylmalate dehydratase small subunit: leuD.
(4) D-erythro-3-Methylmalate => 2-Oxobutanoate. 2-Oxobutanoate + CO2 + NADH + H+ <=> D-erythro-3-Methylmalate + NAD+ (R00994, EC 1.1.1.85). Catalysed by 3-isopropylmalate dehydrogenase: leuB.

[Further reactions]
- L-Threonine => 2-Oxobutanoate. L-Threonine <=> 2-Oxobutanoate + Ammonia (R00996, EC 4.3.1.19). Catalysed by threonine dehydratase: ilvA (DK51_420).
- L-Leucine <=> 4-Methyl-2-oxopentanoate. L-Leucine + 2-Oxoglutarate <=> 4-Methyl-2-oxopentanoate + L-Glutamate (R01090, EC 2.6.1.42). Catalysed by branched-chain amino acid aminotransferase: DK51_3133.

[Modules complete in this genome]
- Valine/isoleucine biosynthesis, pyruvate => valine / 2-oxobutanoate => isoleucine (M00019)
- Isoleucine biosynthesis, threonine => 2-oxobutanoate => isoleucine (M00570)
- Leucine biosynthesis, 2-oxoisovalerate => 2-oxoisocaproate (M00432)
